One subsystem of AGORA2 Enterococcus faecalis 7330082 2, a genome-scale metabolic model of Enterococcus faecalis 7330082 2, version 2.01: 11 reactions and 11 genes.

- 5-amino-1-(5-phospho-D-ribosyl)imidazole-4-carboxylate + proton -> 5-amino-1-(5-phospho-D-ribosyl)imidazole + Carbon dioxide in the cytosol. 5aizc decarboxylase (EC 4.1.1.21), encoded by ((Q9Q_RS06830 or Q9Q_RS13430) and Q9Q_RS06835) or (Q9Q_RS06830 or Q9Q_RS13430) or Q9Q_RS06835.
- Adenosine + Water + proton -> Inosine + Ammonium in the cytosol. Adenosine Deaminase (EC 3.5.4.4), encoded by Q9Q_RS16570.
- Inosine + hydrogenphosphate <-> Hypoxanthine + alpha-D-Ribose 1-phosphate in the cytosol. Purine-Nucleoside Phosphorylase (Inosine) (EC 2.4.2.1, 2.4.2.15), encoded by Q9Q_RS16505 or Q9Q_RS16510.
- Deoxyinosine + hydrogenphosphate <-> 2-Deoxy-D-ribose 1-phosphate + Hypoxanthine in the cytosol. Purine-Nucleoside Phosphorylase (Deoxyinosine) (EC 2.4.2.1, 2.4.2.4), encoded by Q9Q_RS16510 or Q9Q_RS16505.
- 2-deoxyadenosine + hydrogenphosphate <-> 2-Deoxy-D-ribose 1-phosphate + Adenine in the cytosol. Purine-Nucleoside Phosphorylase (Deoxyadenosine) (EC 2.4.2.1), encoded by Q9Q_RS16510 or Q9Q_RS16505.
- Deoxyguanosine + hydrogenphosphate <-> 2-Deoxy-D-ribose 1-phosphate + Guanine in the cytosol. Purine-Nucleoside Phosphorylase (Deoxyguanosine) (EC 2.4.2.1, 2.4.2.4), encoded by Q9Q_RS16510 or Q9Q_RS16505.
- Guanosine + hydrogenphosphate <-> Guanine + alpha-D-Ribose 1-phosphate in the cytosol. Purine-Nucleoside Phosphorylase (Guanosine) (EC 2.4.2.1, 2.4.2.15), encoded by Q9Q_RS16510 or Q9Q_RS16505.
- Adenosine + Water -> Adenine + D-ribose in the cytosol. adenosine hydrolase (EC 3.2.2.8), encoded by Q9Q_RS07245.
- Allantoin + Water -> allantoate + proton in the cytosol. allantoinase (EC 3.5.2.5), encoded by Q9Q_RS15000.
- 5-Phospho-alpha-D-ribose 1-diphosphate + Xanthine -> Diphosphate + Xanthosine 5-phosphate in the cytosol. xanthine phosphoribosyltransferase (EC 2.4.2.22, 2.4.2.8), encoded by Q9Q_RS16150 or Q9Q_RS13415.
- Water + Nicotinamide adenine dinucleotide + Xanthine -> proton + Nicotinamide adenine dinucleotide - reduced + Urate in the cytosol. Xanthine:NAD+ Oxidoreductase (EC 1.17.1.4), encoded by Q9Q_RS12605 and unknown gene and Q9Q_RS12605.

Subsystem: Purine catabolism